# Cardiolipin Biosynthesis CL(14:0/14:0/i-15:0/a-25:0) (SMP0273628)

Organism: Mus musculus
Category: Metabolite Pathway / Metabolic

## Reactions among these elements
1. Dihydroxyacetone phosphate + NADH => Glycerol 3-phosphate + NAD; enzyme: Glycerol-3-phosphate dehydrogenase [NAD(+)], cytoplasmic (Gpd1)
2. CDP-DG(14:0/14:0) + Glycerol 3-phosphate => PGP(14:0/14:0) + Cytidine monophosphate; enzyme: CDP-diacylglycerol--glycerol-3-phosphate 3-phosphatidyltransferase, mitochondrial
3. Tetradecanoyl-CoA  + Glycerol 3-phosphate => Coenzyme A + LysoPA(14:0/0:0); enzyme: Glycerol-3-phosphate acyltransferase (Gpam), glycerol-3-phosphate acyltransferase
4. LysoPA(14:0/0:0) + Tetradecanoyl-CoA  => Coenzyme A + PA(14:0/14:0); enzyme: 1-Acyl-sn-glycerol-3-phosphate acyltransferase epsilon

## Proteins
Glycerol-3-phosphate dehydrogenase [NAD(+)], cytoplasmic (Gpd1, P13707); Glycerol-3-phosphate dehydrogenase [NAD(+)], cytoplasmic (Gpd1, Q5DTS5); 1-Acyl-sn-glycerol-3-phosphate acyltransferase epsilon (Agpat5, Q9D1E8); 1-acyl-sn-glycerol-3-phosphate acyltransferase epsilon (Agpat5, Q8CGN6); Phosphatidate cytidylyltransferase 2 (Cds2, Q99L43); Phosphatidate cytidylyltransferase 2 (Cds2, Q6NSU1); CDP-diacylglycerol--glycerol-3-phosphate 3-phosphatidyltransferase, mitochondrial (Pgs1, Q8BHF7); CDP-diacylglycerol--glycerol-3-phosphate 3-phosphatidyltransferase, mitochondrial (Pgs1, Q8R4R7); Phosphatidylglycerophosphatase and protein-tyrosine phosphatase 1 (Ptpmt1, Q66GT5); Phosphatidylglycerophosphatase and protein-tyrosine phosphatase 1 (Ptpmt1, Q9D622); Glycerol-3-phosphate acyltransferase; Cardiolipin synthase

## Genes in the diagram
Gpam, Crls1

## Metabolites
CDP-DG(14:0/14:0); CDP-DG(i-15:0/a-25:0); Coenzyme A; Cytidine monophosphate; Cytidine triphosphate; Dihydroxyacetone phosphate; Glycerol 3-phosphate; Hydrogen Ion; LysoPA(14:0/0:0); NAD; NADH; PA(14:0/14:0); PG(16:0/16:0); PGP(14:0/14:0); Phosphate; Pyrophosphate; Tetradecanoyl-CoA ; Water

## Description
Cardiolipin (CL) is an important component of the inner mitochondrial membrane where it constitutes about 20% of the total lipid composition. It is essential for the optimal function of numerous enzymes that are involved in mitochondrial energy metabolism (Wikipedia). Cardiolipin biosynthesis occurs mainly in the mitochondria, but there also exists an alternative synthesis route for CDP-diacylglycerol that takes place in the endoplasmic reticulum. This second route may supplement this pathway. All membrane-localized enzymes are coloured dark green in the image. First, dihydroxyacetone phosphate (or glycerone phosphate) from glycolysis is used by the cytosolic enzyme glycerol-3-phosphate dehydrogenase [NAD(+)] to synthesize sn-glycerol 3-phosphate. Second, the mitochondrial outer membrane enzyme glycerol-3-phosphate acyltransferase esterifies an acyl-group to the sn-1 position of sn-glycerol 3-phosphate to form 1-acyl-sn-glycerol 3-phosphate (lysophosphatidic acid or LPA). Third, the enzyme 1-acyl-sn-glycerol-3-phosphate acyltransferase converts LPA into phosphatidic acid (PA or 1,2-diacyl-sn-glycerol 3-phosphate) by esterifying an acyl-group to the sn-2 position of the glycerol backbone. PA is then transferred to the inner mitochondrial membrane to continue cardiolipin synthesis. Fourth, magnesium-dependent phosphatidate cytidylyltransferase catalyzes the conversion of PA into CDP-diacylglycerol. Fifth, CDP-diacylglycerol--glycerol-3-phosphate 3-phosphatidyltransferase synthesizes phosphatidylglycerophosphate (PGP). Sixth, phosphatidylglycerophosphatase and protein-tyrosine phosphatase dephosphorylates PGP to form phosphatidylglycerol (PG). Last, cardiolipin synthase catalyzes the synthesis of cardiolipin by transferring a phosphatidyl group from a second CDP-diacylglycerol to PG. It requires a divalent metal cation cofactor.

## References
PMID 3027100, PMID 3755721, PMID 3015943, PMID 1721057, PMID 16682971, PMID 16141072